One subsystem of Path2Models BMID000000140738, a genome-scale metabolic model of Yersinia pestis A1122: 2 reactions and 2 genes.
The model assigns no subsystems; reactions are grouped by the KEGG pathway of their KEGG reaction, so a group may be only a fragment of its pathway. Arrows are two-way because the pipeline did not curate directions.

- H(+) + NADH(2-) + 5-methyl-3-oxo-4-hexenoyl-CoA <-> 3-hydroxy-5-methylhex-4-enoyl-CoA + NAD(+) in the intracellular. 3-hydroxy-5-methylhex-4-enoyl-CoA:NAD+ oxidoreductase (EC 1.1.1.35), encoded by A1122_07015 or A1122_12310. KEGG R08094.
- H2O + (2E)-5-methylhexa-2,4-dienoyl-CoA <-> 3-hydroxy-5-methylhex-4-enoyl-CoA in the intracellular. 3-hydroxy-5-methylhex-4-enoyl-CoA hydro-lyase (EC 4.2.1.-, 4.2.1.17), encoded by A1122_07015 or A1122_12310. KEGG R08093.

Genes: A1122_07015, A1122_12310

Subsystem: Geraniol degradation